1950410.0 (lanl/friendlyNets): Exchange and demand reactions
Organism: Bacteroidales bacterium UBA1458
101 reactions.

Boundary reactions, extracellular space, both ways: H+; Adenosine; Fumarate; Succinate; L-alanylglycine; Deoxyuridine; ala-L-Thr-L; PPi; ala-L-glu-L; Salicin; Cbl; Inosine; GLUM; D-Fructose; Cytidine; L-Leucine; Thymidine; L-Arabinose; D-Mannitol; chromate; Cys-Gly; NH3; L-Arginine; Ornithine; Maltose; K+; Nicotinamide ribonucleotide; Glycerol; Gly-Met; Phosphate; Deoxyadenosine; Zn2+; Uridine; ala-L-asp-L; Deoxycytidine; Sucrose; Dulcose; Gly-Phe; Xylose; N-Acetyl-D-glucosamine; Gly-Cys; Ursin; Deoxyguanosine; Gly-Gln; Deoxyinosine; Sorbitol; Vitamin B12r; Galactose; Glycine; Na+; D-Mannose; Fe2+; Thyminose; Gly-Tyr; Cl-; Ala-Leu; gly-asp-L; D-Glucose; TRHL; D-Ribose; gly-pro-L; Sulfate; Gly-Leu; L-Isoleucine; BIOT; Vitamin B12; gly-glu-L; Ala-Gln; met-L-ala-L; L-Valine; gly-asn-L; Ala-His; L-Rhamnose; Calomide; Ala-Ala; Oxalate; Formate; H2O; Mg; fe3; O2; CO2.
Boundary reactions, cytosol, leaves the system: Biomass; glycogen(n-1); S-Adenosyl-4-methylthio-2-oxobutanoate.
Boundary reactions, extracellular space, enters the system: Mn2+; Folate; Myristic acid; Butyrate; L-Tryptophan; Thiamine phosphate; Cu2+; Co2+; Ca2+; CoA; 8-Amino-7-oxononanoate; Heme; ddca; 4-Hydroxybenzoate; 1,2-Diacyl-sn-glycerol dioctadecanoyl.
Boundary reactions, extracellular space, leaves the system: 7-8-Diaminononanoate.